Glycine and Serine Metabolism in an organism or community that the file does not name
Subsystem of P2_B6 (Mvgnu/glyclact), a genome-scale metabolic model of an organism or community that the file does not name. It holds 11 reactions and 18 genes.
The model file names no subsystems; reactions are grouped by the subsystem or pathway that their identifiers have in BiGG, VMH, KEGG or MetaCyc, so a group may be only a fragment of its pathway.

- NADP+ + D-Serine <=> 2-Aminomalonate semialdehyde + H+ + NADPH in the cytosol. D-serine dehydrogenase, encoded by PPNIJLAK_00228.
- NADP+ + L-Serine <=> 2-Aminomalonate semialdehyde + H+ + NADPH in the cytosol. L-serine dehydrogenase (EC 1.1.1.276), encoded by PPNIJLAK_00228 or PPNIJLAK_02049.
- ATP + (R)-Glycerate => D-Glycerate 2-phosphate + ADP + H+ in the cytosol. Glycerate kinase (EC 2.7.1.165, 2.7.1.31), encoded by PPNIJLAK_03540.
- 3-Phospho-D-glycerate + NAD+ => 3-Phosphohydroxypyruvate + H+ + NADH in the cytosol. Phosphoglycerate dehydrogenase (EC 1.1.1.95), encoded by PPNIJLAK_00798 or PPNIJLAK_01271 or PPNIJLAK_03288 or (PPNIJLAK_01735 and PPNIJLAK_02412).
- 3-Phosphohydroxypyruvate + L-Glutamate => 2-Oxoglutarate + O-Phospho-L-serine in the cytosol. Phosphoserine transaminase (EC 2.6.1.52), encoded by PPNIJLAK_01409.
- H2O + O-Phospho-L-serine => Phosphate + L-Serine in the cytosol. Phosphoserine phosphatase (L-serine) (EC 3.1.3.3), encoded by PPNIJLAK_01489 or PPNIJLAK_02716 or (PPNIJLAK_01182 and PPNIJLAK_02716).
- L-Serine + 5,6,7,8-Tetrahydrofolate <=> Glycine + H2O + 5,10-Methylenetetrahydrofolate in the cytosol. Glycine hydroxymethyltransferase, reversible (EC 2.1.2.1), encoded by PPNIJLAK_03467.
- Acetyl-CoA + Glycine <=> L-2-Amino-3-oxobutanoate + CoA in the cytosol. Glycine C-acetyltransferase (EC 2.3.1.29, 2.3.1.37), encoded by PPNIJLAK_02182.
- L-Serine => Ammonium + Pyruvate in the cytosol. L-serine deaminase (EC 4.3.1.15, 4.3.1.17, 4.3.1.19), encoded by PPNIJLAK_01472 or PPNIJLAK_01538.
- H2O + O2 + Sarcosine => Formaldehyde + Glycine + Hydrogen peroxide in the cytosol. Sarcosine oxidase (EC 1.5.3.1), encoded by PPNIJLAK_02563.
- NAD+ + L-Threonine => L-2-Amino-3-oxobutanoate + H+ + NADH in the cytosol. L-threonine dehydrogenase (EC 1.1.1.103), encoded by PPNIJLAK_02183.

Genes: PPNIJLAK_00228, PPNIJLAK_03467, PPNIJLAK_02182, PPNIJLAK_03540, PPNIJLAK_02049, PPNIJLAK_00798, PPNIJLAK_01271, PPNIJLAK_03288, PPNIJLAK_01735, PPNIJLAK_02412, PPNIJLAK_01409, PPNIJLAK_01489, PPNIJLAK_02716, PPNIJLAK_01182, PPNIJLAK_02563, PPNIJLAK_01472, PPNIJLAK_01538, PPNIJLAK_02183